N-cyclopropylmelamine degradation in an organism or community that the file does not name
Subsystem of Generated from BioCyc Pathway/Genome Database (bernardnguyen/RetSynth), a genome-scale metabolic model of an organism or community that the file does not name. It holds 3 reactions.

1. rxn04779 (RXN-8018)
   H+ + N-cyclopropylmelamine + H2O => N-cyclopropylammeline + ammonium  (CCO-CYTOSOL)

2. rxn04780 (RXN-8019)
   H+ + N-cyclopropylammeline + H2O => N-cyclopropylammelide + ammonium  (CCO-CYTOSOL)

3. rxn04781 (RXN-8020)
   H+ + N-cyclopropylammelide + H2O => cyanurate + cyclopropylamine  (CCO-CYTOSOL)